KBase model GCF_000008365.1: Thiamine metabolism
Organism: Mycoplasma mobile 163K
4 reactions.
The model file names no subsystems; reactions are grouped by the subsystem or pathway that their identifiers have in BiGG, VMH, KEGG or MetaCyc, so a group may be only a fragment of its pathway.

- ADP + H+ + 4-Methyl-5--2-phosphoethyl-thiazole => ATP + 4-Methyl-5--2-hydroxyethyl-thiazole in the cytosol. ATP:4-methyl-5-(2-hydroxyethyl)-thiazole 2-phosphotransferase (EC 2.7.1.50), no gene assigned.
- H+ + Toxopyrimidine + 4-Methyl-5--2-hydroxyethyl-thiazole => H2O + Thiamin in the cytosol. Thiamin hydrolase (EC 3.5.99.2), no gene assigned.
- 2 Phosphate + 2 H+ + Thiamin => 2 H2O + TPP in the cytosol. thiamin diphosphatase, extracellular, no gene assigned.
- Pyruvate + H+ + Glyceraldehyde3-phosphate => CO2 + 1-deoxy-D-xylulose5-phosphate in the cytosol. 1-Deoxy-D-xylulose-5-phosphate pyruvate-lyase (carboxylating) (EC 2.2.1.7), no gene assigned.